Cardiolipin Biosynthesis CL(12:0/12:0/14:1(11Z)/24:1(11Z)) (PW005904)

Organism: Saccharomyces cerevisiae S288C
Source: YMDB

Reactions of these enzymes among the pathway's metabolites:
1. PA(12:0/12:0) + Hydrogen Ion + Cytidine triphosphate => Pyrophosphate + CDP-DG(12:0/12:0); enzyme: Phosphatidate cytidylyltransferase (CDS1), Phosphatidate cytidylyltransferase, mitochondrial (TAM41)
2. CDP-DG(12:0/12:0) + Glycerol 3-phosphate => PGP(12:0/12:0) + Hydrogen Ion + Cytidine monophosphate; enzyme: CDP-diacylglycerol--glycerol-3-phosphate 3-phosphatidyltransferase (PGS1)
3. PGP(12:0/12:0) + Water => Phosphate + PG(12:0/12:0); enzyme: Phosphatidylglycerophosphatase GEP4, mitochondrial (GEP4)
4. PG(12:0/12:0) + CDP-DG(14:1(11Z)/24:1(11Z)) => Cytidine monophosphate + hydron + CL(12:0/12:0/14:1(11Z)/24:1(11Z)); enzyme: Cardiolipin synthase (CRD1)
5. CL(12:0/12:0/14:1(11Z)/24:1(11Z)) => 1-MLCL(0:0/16:0/16:0/16:0); enzyme: Cld1p (N1P9W4)
6. 2-MLCL(16:0/16:0/16:0/0:0) => CL(12:0/12:0/14:1(11Z)/24:1(11Z)); enzyme: Taz1p (N1NWI7)

Proteins:
Probable 1-acyl-sn-glycerol-3-phosphate acyltransferase (SLC1, YDL052C, P33333); Glycerol-3-phosphate O-acyltransferase 1 (GPT1, YBL011W, P32784); Glycerol-3-phosphate O-acyltransferase 2 (GPT2, YKR067W, P36148); Lysophospholipid acyltransferase (ALE1, YOR175C, Q08548); CDP-diacylglycerol--glycerol-3-phosphate 3-phosphatidyltransferase (PGS1, YCL004W, P25578); Phosphatidate cytidylyltransferase (CDS1, YBR029C, P38221); Cardiolipin synthase (CRD1, YDL142C, Q07560); Lipase 5 (TGL5, YOR081C, Q12043); Lipase 4 (TGL4, YKR089C, P36165); Phosphatidylglycerophosphatase GEP4, mitochondrial (GEP4, YHR100C, P38812); Taz1p (N1NWI7); Cld1p (N1P9W4); Mitochondrial distribution and morphology protein 35 (MDM35, YKL053C-A, O60200); Mitochondrial distribution and morphology protein 10 (MDM10, YAL010C, P18409); Maintenance of mitochondrial morphology protein 1 (MMM1, YLL006W, P41800); Mitochondrial distribution and morphology protein 34 (MDM34, YGL219C, P53083); Phosphatidate cytidylyltransferase, mitochondrial (TAM41, YGR046W, P53230); Protein UPS1, mitochondrial (UPS1, YLR193C, Q05776); Lysophosphatidic acid:oleoyl-CoA acyltransferase 1 (LOA1, YPR139C, Q06508); Mitochondrial distribution and morphology protein 12 (MDM12, YOL009C, Q92328)

Metabolites:
Coenzyme A; Glycerol 3-phosphate; Pyrophosphate; LPA(16:0/0:0); Cytidine triphosphate; Palmityl-CoA; Dihydroxyacetone phosphate; Cytidine monophosphate; NADPH; NADP; hexadec-2-enoyl-CoA; palmitoyl-CoA; hydron; water; phosphate; PA(16:0/16:1(9Z)); CL(12:0/12:0/14:1(11Z)/24:1(11Z)); 1-MLCL(0:0/16:0/16:0/16:0); 2-MLCL(16:0/16:0/16:0/0:0); CDP-DG(12:0/12:0); CDP-DG(14:1(11Z)/24:1(11Z)); PA(12:0/12:0); PG(12:0/12:0); Glycerone phosphate; PGP(12:0/12:0)